A KEGG organism pathway
Organism: Bradyrhizobium pachyrhizi (Prokaryotes > Bacteria > Alphaproteobacteria > Bradyrhizobium)
Derived from the reference map by orthology, which does not show that the pathway is active here.

[Reaction sequence 1]
Step 1: Pyruvate => (S)-2-Acetolactate. (S)-2-Acetolactate + CO2 <=> 2 Pyruvate (R00226, EC 2.2.1.6). Catalysed by acetolactate synthase I/II/III large subunit: QA639_08560, QA639_08890, QA639_15315, QA639_18370, QA639_30945; acetolactate synthase I/III small subunit: ilvN (QA639_30935).
Step 2: (S)-2-Acetolactate <=> 3-Hydroxy-3-methyl-2-oxobutanoic acid (R05071, EC 1.1.1.86). Catalysed by ketol-acid reductoisomerase: ilvC (QA639_30915).
Step 3: 3-Hydroxy-3-methyl-2-oxobutanoic acid => (R)-2,3-Dihydroxy-3-methylbutanoate. (R)-2,3-Dihydroxy-3-methylbutanoate + NADP+ <=> 3-Hydroxy-3-methyl-2-oxobutanoic acid + NADPH + H+ (R04440, EC 1.1.1.86). Catalysed by ketol-acid reductoisomerase: ilvC.
  Alternative to steps 2-3: (S)-2-Acetolactate => (R)-2,3-Dihydroxy-3-methylbutanoate. (R)-2,3-Dihydroxy-3-methylbutanoate + NADP+ <=> (S)-2-Acetolactate + NADPH + H+ (R04439, EC 1.1.1.86). Catalysed by ketol-acid reductoisomerase: ilvC.
Step 4: (R)-2,3-Dihydroxy-3-methylbutanoate => 3-Methyl-2-oxobutanoic acid. (R)-2,3-Dihydroxy-3-methylbutanoate <=> 3-Methyl-2-oxobutanoic acid + H2O (R04441, EC 4.2.1.9). Catalysed by dihydroxy-acid dehydratase: ilvD (QA639_16655), ilvD (QA639_21990).
Step 5: 3-Methyl-2-oxobutanoic acid <=> L-Valine. L-Valine + 2-Oxoglutarate <=> 3-Methyl-2-oxobutanoic acid + L-Glutamate (R01214, EC 2.6.1.42). Catalysed by branched-chain amino acid aminotransferase: QA639_07650.
Step 6: New starting compound: 2-Oxobutanoate => (S)-2-Aceto-2-hydroxybutanoate. Pyruvate + 2-Oxobutanoate <=> (S)-2-Aceto-2-hydroxybutanoate + CO2 (R08648, EC 2.2.1.6). Catalysed by acetolactate synthase I/II/III large subunit: QA639_08560, QA639_08890, QA639_15315, QA639_18370, QA639_30945; acetolactate synthase I/III small subunit: ilvN.
Step 7: (S)-2-Aceto-2-hydroxybutanoate <=> (R)-3-Hydroxy-3-methyl-2-oxopentanoate (R05069, EC 1.1.1.86). Catalysed by ketol-acid reductoisomerase: ilvC.
Step 8: (R)-3-Hydroxy-3-methyl-2-oxopentanoate => (R)-2,3-Dihydroxy-3-methylpentanoate. (R)-2,3-Dihydroxy-3-methylpentanoate + NADP+ <=> (R)-3-Hydroxy-3-methyl-2-oxopentanoate + NADPH + H+ (R05068, EC 1.1.1.86). Catalysed by ketol-acid reductoisomerase: ilvC.
Step 9: (R)-2,3-Dihydroxy-3-methylpentanoate => (S)-3-Methyl-2-oxopentanoic acid. (R)-2,3-Dihydroxy-3-methylpentanoate <=> (S)-3-Methyl-2-oxopentanoic acid + H2O (R05070, EC 4.2.1.9). Catalysed by dihydroxy-acid dehydratase: ilvD.
Step 10: (S)-3-Methyl-2-oxopentanoic acid <=> L-Isoleucine. L-Isoleucine + 2-Oxoglutarate <=> (S)-3-Methyl-2-oxopentanoic acid + L-Glutamate (R02199, EC 2.6.1.42). Catalysed by branched-chain amino acid aminotransferase: QA639_07650.

[Reaction sequence 2]
Step 1: L-Aspartate => 4-Phospho-L-aspartate. ATP + L-Aspartate <=> ADP + 4-Phospho-L-aspartate (R00480, EC 2.7.2.4). Catalysed by aspartate kinase: QA639_27055, QA639_40945.
Step 2: 4-Phospho-L-aspartate => L-Aspartate 4-semialdehyde. L-Aspartate 4-semialdehyde + Orthophosphate + NADP+ <=> 4-Phospho-L-aspartate + NADPH + H+ (R02291, EC 1.2.1.11). Catalysed by aspartate-semialdehyde dehydrogenase: QA639_01860, QA639_22300.
Step 3: L-Aspartate 4-semialdehyde => (2S,4S)-4-Hydroxy-2,3,4,5-tetrahydrodipicolinate. L-Aspartate 4-semialdehyde + Pyruvate <=> (2S,4S)-4-Hydroxy-2,3,4,5-tetrahydrodipicolinate + H2O (R10147, EC 4.3.3.7). Catalysed by 4-hydroxy-tetrahydrodipicolinate synthase: QA639_07755, QA639_08575, QA639_20810, dapA (QA639_24845), QA639_25830, dapA (QA639_32220).
Step 4: (2S,4S)-4-Hydroxy-2,3,4,5-tetrahydrodipicolinate => 2,3,4,5-Tetrahydrodipicolinate. 2,3,4,5-Tetrahydrodipicolinate + NAD+ + H2O <=> (2S,4S)-4-Hydroxy-2,3,4,5-tetrahydrodipicolinate + NADH + H+ (R04198, EC 1.17.1.8). Catalysed by 4-hydroxy-tetrahydrodipicolinate reductase: dapB (QA639_00790). Alternatively: 2,3,4,5-Tetrahydrodipicolinate + NADP+ + H2O <=> (2S,4S)-4-Hydroxy-2,3,4,5-tetrahydrodipicolinate + NADPH + H+ (R04199, EC 1.17.1.8). Catalysed by 4-hydroxy-tetrahydrodipicolinate reductase: dapB.
Step 5: 2,3,4,5-Tetrahydrodipicolinate => N-Succinyl-2-L-amino-6-oxoheptanedioate. Succinyl-CoA + 2,3,4,5-Tetrahydrodipicolinate + H2O <=> CoA + N-Succinyl-2-L-amino-6-oxoheptanedioate (R04365, EC 2.3.1.117). Catalysed by 2,3,4,5-tetrahydropyridine-2,6-dicarboxylate N-succinyltransferase: dapD (QA639_03590), dapD (QA639_30650).
Step 6: N-Succinyl-2-L-amino-6-oxoheptanedioate => N-Succinyl-LL-2,6-diaminoheptanedioate. N-Succinyl-LL-2,6-diaminoheptanedioate + 2-Oxoglutarate <=> N-Succinyl-2-L-amino-6-oxoheptanedioate + L-Glutamate (R04475, EC 2.6.1.17). Catalysed by acetylornithine/N-succinyldiaminopimelate aminotransferase: QA639_04365, QA639_22615; N-succinyldiaminopimelate aminotransferase: QA639_18425.
Step 7: N-Succinyl-LL-2,6-diaminoheptanedioate => LL-2,6-Diaminoheptanedioate. N-Succinyl-LL-2,6-diaminoheptanedioate + H2O <=> Succinate + LL-2,6-Diaminoheptanedioate (R02734, EC 3.5.1.18). Catalysed by succinyl-diaminopimelate desuccinylase: dapE (QA639_03580), QA639_18010.
Step 8: LL-2,6-Diaminoheptanedioate <=> meso-2,6-Diaminoheptanedioate (R02735, EC 5.1.1.7). Catalysed by diaminopimelate epimerase: dapF (QA639_01985).
Step 9: meso-2,6-Diaminoheptanedioate => L-Lysine. meso-2,6-Diaminoheptanedioate <=> L-Lysine + CO2 (R00451, EC 4.1.1.20). Catalysed by diaminopimelate decarboxylase: lysA (QA639_05355).

[Reaction sequence 3]
Step 1: 5-Phospho-alpha-D-ribose 1-diphosphate => 1-(5-Phospho-D-ribosyl)-ATP. 1-(5-Phospho-D-ribosyl)-ATP + Diphosphate <=> ATP + 5-Phospho-alpha-D-ribose 1-diphosphate (R01071, EC 2.4.2.17). Catalysed by ATP phosphoribosyltransferase: hisG (QA639_07350); ATP phosphoribosyltransferase regulatory subunit: QA639_07355.
Step 2: 1-(5-Phospho-D-ribosyl)-ATP => Phosphoribosyl-AMP. 1-(5-Phospho-D-ribosyl)-ATP + H2O <=> Phosphoribosyl-AMP + Diphosphate (R04035, EC 3.6.1.31). Catalysed by phosphoribosyl-ATP pyrophosphohydrolase: QA639_00930, hisE (QA639_38005).
Step 3: Phosphoribosyl-AMP => 5-(5-Phospho-D-ribosylaminoformimino)-1-(5-phosphoribosyl)-imidazole-4-carboxamide. Phosphoribosyl-AMP + H2O <=> 5-(5-Phospho-D-ribosylaminoformimino)-1-(5-phosphoribosyl)-imidazole-4-carboxamide (R04037, EC 3.5.4.19). Catalysed by phosphoribosyl-AMP cyclohydrolase: hisI (QA639_26855).
Step 4: 5-(5-Phospho-D-ribosylaminoformimino)-1-(5-phosphoribosyl)-imidazole-4-carboxamide <=> N-(5'-Phospho-D-1'-ribulosylformimino)-5-amino-1-(5''-phospho-D-ribosyl)-4-imidazolecarboxamide (R04640, EC 5.3.1.16). Catalysed by phosphoribosylformimino-5-aminoimidazole carboxamide ribotide isomerase: hisA (QA639_00940).
Step 5: N-(5'-Phospho-D-1'-ribulosylformimino)-5-amino-1-(5''-phospho-D-ribosyl)-4-imidazolecarboxamide => D-erythro-1-(Imidazol-4-yl)glycerol 3-phosphate. N-(5'-Phospho-D-1'-ribulosylformimino)-5-amino-1-(5''-phospho-D-ribosyl)-4-imidazolecarboxamide + L-Glutamine <=> D-erythro-1-(Imidazol-4-yl)glycerol 3-phosphate + 1-(5'-Phosphoribosyl)-5-amino-4-imidazolecarboxamide + L-Glutamate (R04558, EC 4.3.2.10). Catalysed by imidazole glycerol-phosphate synthase subunit HisF: hisF (QA639_00935); imidazole glycerol-phosphate synthase subunit HisH: hisH (QA639_00945).
Step 6: D-erythro-1-(Imidazol-4-yl)glycerol 3-phosphate => 3-(Imidazol-4-yl)-2-oxopropyl phosphate. D-erythro-1-(Imidazol-4-yl)glycerol 3-phosphate <=> 3-(Imidazol-4-yl)-2-oxopropyl phosphate + H2O (R03457, EC 4.2.1.19). Catalysed by imidazoleglycerol-phosphate dehydratase: hisB (QA639_00955).
Step 7: 3-(Imidazol-4-yl)-2-oxopropyl phosphate => L-Histidinol phosphate. L-Histidinol phosphate + 2-Oxoglutarate <=> 3-(Imidazol-4-yl)-2-oxopropyl phosphate + L-Glutamate (R03243, EC 2.6.1.9). Catalysed by histidinol-phosphate aminotransferase: hisC (QA639_05520), hisC (QA639_08770), hisC (QA639_34080).
Step 8: L-Histidinol phosphate => L-Histidinol. L-Histidinol phosphate + H2O <=> L-Histidinol + Orthophosphate (R03013, EC 3.1.3.15). Catalysed by histidinol-phosphatase: hisN (QA639_36445).
Step 9: L-Histidinol => L-Histidinal. L-Histidinol + NAD+ <=> L-Histidinal + NADH + H+ (R03012, EC 1.1.1.23). Catalysed by histidinol dehydrogenase: hisD (QA639_04575).
Step 10: L-Histidinal => L-Histidine. L-Histidinal + H2O + NAD+ <=> L-Histidine + NADH + H+ (R01163, EC 1.1.1.23). Catalysed by histidinol dehydrogenase: hisD.

[Reaction sequence 4]
Step 1: Phosphoenolpyruvate + D-Erythrose 4-phosphate => 2-Dehydro-3-deoxy-D-arabino-heptonate 7-phosphate. Phosphoenolpyruvate + D-Erythrose 4-phosphate + H2O <=> 2-Dehydro-3-deoxy-D-arabino-heptonate 7-phosphate + Orthophosphate (R01826, EC 2.5.1.54). Catalysed by 3-deoxy-7-phosphoheptulonate synthase: QA639_18195, QA639_20845.
Step 2: 2-Dehydro-3-deoxy-D-arabino-heptonate 7-phosphate => 3-Dehydroquinate. 2-Dehydro-3-deoxy-D-arabino-heptonate 7-phosphate <=> 3-Dehydroquinate + Orthophosphate (R03083, EC 4.2.3.4). Catalysed by 3-dehydroquinate synthase: aroB (QA639_40750).
Step 3: 3-Dehydroquinate => 3-Dehydroshikimate. 3-Dehydroquinate <=> 3-Dehydroshikimate + H2O (R03084, EC 4.2.1.10). Catalysed by 3-dehydroquinate dehydratase II: aroQ (QA639_20440).
Step 4: 3-Dehydroshikimate => Shikimate. Shikimate + NADP+ <=> 3-Dehydroshikimate + NADPH + H+ (R02413, EC 1.1.1.25). Catalysed by shikimate dehydrogenase: QA639_36350.
Step 5: Shikimate => Shikimate 3-phosphate. ATP + Shikimate <=> ADP + Shikimate 3-phosphate (R02412, EC 2.7.1.71). Catalysed by shikimate kinase: QA639_40755.
Step 6: Shikimate 3-phosphate => 5-O-(1-Carboxyvinyl)-3-phosphoshikimate. Phosphoenolpyruvate + Shikimate 3-phosphate <=> Orthophosphate + 5-O-(1-Carboxyvinyl)-3-phosphoshikimate (R03460, EC 2.5.1.19). Catalysed by 3-phosphoshikimate 1-carboxyvinyltransferase: aroA (QA639_00485).
Step 7: 5-O-(1-Carboxyvinyl)-3-phosphoshikimate => Chorismate. 5-O-(1-Carboxyvinyl)-3-phosphoshikimate <=> Chorismate + Orthophosphate (R01714, EC 4.2.3.5). Catalysed by chorismate synthase: aroC (QA639_12275).

[Reaction sequence 5]
Step 1: Chorismate => Anthranilate. Chorismate + Ammonia <=> Anthranilate + Pyruvate + H2O (R00985, EC 4.1.3.27). Catalysed by anthranilate synthase: QA639_11245. Alternatively: Chorismate + L-Glutamine <=> Anthranilate + Pyruvate + L-Glutamate (R00986, EC 4.1.3.27). Catalysed by anthranilate synthase: QA639_11245.
Step 2: Anthranilate => N-(5-Phospho-D-ribosyl)anthranilate. N-(5-Phospho-D-ribosyl)anthranilate + Diphosphate <=> Anthranilate + 5-Phospho-alpha-D-ribose 1-diphosphate (R01073, EC 2.4.2.18). Catalysed by anthranilate phosphoribosyltransferase: trpD (QA639_23635), trpD (QA639_33950).
Step 3: N-(5-Phospho-D-ribosyl)anthranilate <=> 1-(2-Carboxyphenylamino)-1-deoxy-D-ribulose 5-phosphate (R03509, EC 5.3.1.24). Catalysed by phosphoribosylanthranilate isomerase: QA639_00455.
Step 4: 1-(2-Carboxyphenylamino)-1-deoxy-D-ribulose 5-phosphate => Indoleglycerol phosphate. 1-(2-Carboxyphenylamino)-1-deoxy-D-ribulose 5-phosphate <=> Indoleglycerol phosphate + CO2 + H2O (R03508, EC 4.1.1.48). Catalysed by indole-3-glycerol phosphate synthase: trpC (QA639_23640), trpC (QA639_33955).
Step 5: Indoleglycerol phosphate => L-Tryptophan. L-Serine + Indoleglycerol phosphate <=> L-Tryptophan + D-Glyceraldehyde 3-phosphate + H2O (R02722, EC 4.2.1.20). Catalysed by tryptophan synthase alpha chain: trpA (QA639_00445); tryptophan synthase beta chain: trpB (QA639_00450).

[Reaction sequence 6]
Step 1: L-Glutamate => N-Acetyl-L-glutamate. Acetyl-CoA + L-Glutamate <=> CoA + N-Acetyl-L-glutamate (R00259, EC 2.3.1.1). Catalysed by glutamate N-acetyltransferase / amino-acid N-acetyltransferase: argJ (QA639_40880).
Step 2: N-Acetyl-L-glutamate => N-Acetyl-L-glutamate 5-phosphate. ATP + N-Acetyl-L-glutamate <=> ADP + N-Acetyl-L-glutamate 5-phosphate (R02649, EC 2.7.2.8). Catalysed by acetylglutamate kinase: argB (QA639_03605).
Step 3: N-Acetyl-L-glutamate 5-phosphate => N-Acetyl-L-glutamate 5-semialdehyde. N-Acetyl-L-glutamate 5-semialdehyde + Orthophosphate + NADP+ <=> N-Acetyl-L-glutamate 5-phosphate + NADPH + H+ (R03443, EC 1.2.1.38). Catalysed by N-acetyl-gamma-glutamyl-phosphate reductase: argC (QA639_20725).
Step 4: N-Acetyl-L-glutamate 5-semialdehyde => N-Acetylornithine. N-Acetylornithine + 2-Oxoglutarate <=> N-Acetyl-L-glutamate 5-semialdehyde + L-Glutamate (R02283, EC 2.6.1.11). Catalysed by acetylornithine/N-succinyldiaminopimelate aminotransferase: QA639_04365, QA639_22615.
Step 5: N-Acetylornithine => L-Ornithine. N-Acetylornithine + H2O <=> Acetate + L-Ornithine (R00669, EC 3.5.1.16). Catalysed by acetylornithine deacetylase: QA639_02550, QA639_19900, argE (QA639_26360). Alternatively: N-Acetylornithine + L-Glutamate <=> L-Ornithine + N-Acetyl-L-glutamate (R02282, EC 2.3.1.35). Catalysed by glutamate N-acetyltransferase / amino-acid N-acetyltransferase: argJ.

[Reaction sequence 7]
Step 1: Glycerone phosphate <=> D-Glyceraldehyde 3-phosphate. D-Glyceraldehyde 3-phosphate <=> Glycerone phosphate (R01015, EC 5.3.1.1). Catalysed by triosephosphate isomerase (TIM): tpiA (QA639_23625).
Step 2: D-Glyceraldehyde 3-phosphate <=> 3-Phospho-D-glyceroyl phosphate. D-Glyceraldehyde 3-phosphate + Orthophosphate + NAD+ <=> 3-Phospho-D-glyceroyl phosphate + NADH + H+ (R01061, EC 1.2.1.12). Catalysed by glyceraldehyde 3-phosphate dehydrogenase (phosphorylating): gap (QA639_36855).
Step 3: 3-Phospho-D-glyceroyl phosphate <=> 3-Phospho-D-glycerate. ATP + 3-Phospho-D-glycerate <=> ADP + 3-Phospho-D-glyceroyl phosphate (R01512, EC 2.7.2.3). Catalysed by phosphoglycerate kinase: QA639_36860.
Step 4: 3-Phospho-D-glycerate <=> 2-Phospho-D-glycerate. 2-Phospho-D-glycerate <=> 3-Phospho-D-glycerate (R01518, EC 5.4.2.11). Catalysed by 2,3-bisphosphoglycerate-dependent phosphoglycerate mutase: QA639_00785.
Step 5: 2-Phospho-D-glycerate <=> Phosphoenolpyruvate. 2-Phospho-D-glycerate <=> Phosphoenolpyruvate + H2O (R00658, EC 4.2.1.11). Catalysed by enolase 1/2/3: eno (QA639_23550).
Step 6: Phosphoenolpyruvate => Pyruvate. ATP + Pyruvate <=> ADP + Phosphoenolpyruvate (R00200, EC 2.7.1.40). Catalysed by pyruvate kinase: pyk (QA639_06115), pyk (QA639_17480).

[Reaction sequence 8]
Step 1: L-Aspartate => 4-Phospho-L-aspartate. Reaction R00480 (QA639_27055, QA639_40945), as in step 1 of reaction sequence 2.
Step 2: 4-Phospho-L-aspartate => L-Aspartate 4-semialdehyde. Reaction R02291 (QA639_01860, QA639_22300), as in step 2 of reaction sequence 2.
Step 3: L-Aspartate 4-semialdehyde => L-Homoserine. L-Homoserine + NAD+ <=> L-Aspartate 4-semialdehyde + NADH + H+ (R01773, EC 1.1.1.3). Catalysed by homoserine dehydrogenase: QA639_20755. Alternatively: L-Homoserine + NADP+ <=> L-Aspartate 4-semialdehyde + NADPH + H+ (R01775, EC 1.1.1.3). Catalysed by homoserine dehydrogenase: QA639_20755.
Step 4: L-Homoserine => O-Phospho-L-homoserine. ATP + L-Homoserine <=> ADP + O-Phospho-L-homoserine (R01771, EC 2.7.1.39). Catalysed by homoserine kinase type II: QA639_38050.
Step 5: O-Phospho-L-homoserine => L-Threonine. O-Phospho-L-homoserine + H2O <=> L-Threonine + Orthophosphate (R01466, EC 4.2.3.1). Catalysed by threonine synthase: QA639_02360, thrC (QA639_04425), QA639_23495.

[Reaction sequence 9]
Step 1: D-Fructose 6-phosphate + D-Glyceraldehyde 3-phosphate <=> D-Erythrose 4-phosphate + D-Xylulose 5-phosphate (R01067, EC 2.2.1.1). Catalysed by transketolase: tkt (QA639_16790), QA639_35385, QA639_35390, tkt (QA639_36850).
Step 2: D-Erythrose 4-phosphate + D-Fructose 6-phosphate <=> Sedoheptulose 7-phosphate + D-Glyceraldehyde 3-phosphate. Sedoheptulose 7-phosphate + D-Glyceraldehyde 3-phosphate <=> D-Erythrose 4-phosphate + D-Fructose 6-phosphate (R08575, EC 2.2.1.2). Catalysed by transaldolase / glucose-6-phosphate isomerase: QA639_32070.
Step 3: Sedoheptulose 7-phosphate + D-Glyceraldehyde 3-phosphate <=> D-Ribose 5-phosphate + D-Xylulose 5-phosphate (R01641, EC 2.2.1.1). Catalysed by transketolase: tkt, QA639_35385, QA639_35390.
Step 4: D-Xylulose 5-phosphate <=> D-Ribulose 5-phosphate. D-Ribulose 5-phosphate <=> D-Xylulose 5-phosphate (R01529, EC 5.1.3.1). Catalysed by ribulose-phosphate 3-epimerase: rpe (QA639_27705).
Step 5: D-Ribulose 5-phosphate <=> D-Ribose 5-phosphate. D-Ribose 5-phosphate <=> D-Ribulose 5-phosphate (R01056, EC 5.3.1.6). Catalysed by ribose 5-phosphate isomerase A: rpiA (QA639_18165).

[Reaction sequence 10]
Step 1: 3-Phospho-D-glycerate <=> 3-Phosphonooxypyruvate. 3-Phospho-D-glycerate + NAD+ <=> 3-Phosphonooxypyruvate + NADH + H+ (R01513, EC 1.1.1.95). Catalysed by D-3-phosphoglycerate dehydrogenase / 2-oxoglutarate reductase: QA639_10890, serA (QA639_11710), QA639_15060, QA639_16645, QA639_22690, QA639_31105, QA639_32555, QA639_36185, serA (QA639_36285).
Step 2: 3-Phosphonooxypyruvate <=> O-Phospho-L-serine. O-Phospho-L-serine + 2-Oxoglutarate <=> 3-Phosphonooxypyruvate + L-Glutamate (R04173, EC 2.6.1.52). Catalysed by phosphoserine aminotransferase: QA639_36290.
Step 3: O-Phospho-L-serine => L-Serine. O-Phospho-L-serine + H2O <=> L-Serine + Orthophosphate (R00582, EC 3.1.3.3). Catalysed by phosphoserine phosphatase: serB (QA639_30955).

[Reaction sequence 11]
Step 1: Oxaloacetate + Acetyl-CoA => Citrate. Citrate + CoA <=> Acetyl-CoA + H2O + Oxaloacetate (R00351, EC 2.3.3.1). Catalysed by citrate synthase: gltA (QA639_23770), QA639_40720, QA639_40725.
Step 2: Citrate => Isocitrate. Citrate <=> cis-Aconitate + H2O (R01325, EC 4.2.1.3). Catalysed by aconitate hydratase: acnA (QA639_02040). Then: Isocitrate <=> cis-Aconitate + H2O (R01900, EC 4.2.1.3). Catalysed by aconitate hydratase: acnA. Alternatively: Citrate <=> Isocitrate (R01324, EC 4.2.1.3). Catalysed by aconitate hydratase: acnA.
Step 3: Isocitrate => 2-Oxoglutarate. Isocitrate + NADP+ <=> Oxalosuccinate + NADPH + H+ (R01899, EC 1.1.1.42). Catalysed by isocitrate dehydrogenase: QA639_28005. Then: Oxalosuccinate <=> 2-Oxoglutarate + CO2 (R00268, EC 1.1.1.42). Catalysed by isocitrate dehydrogenase: QA639_28005. Alternatively: Isocitrate + NADP+ <=> 2-Oxoglutarate + CO2 + NADPH + H+ (R00267, EC 1.1.1.42). Catalysed by isocitrate dehydrogenase: QA639_28005.

[Reaction sequence 12]
Step 1: L-Glutamate => L-Glutamyl 5-phosphate. ATP + L-Glutamate <=> ADP + L-Glutamyl 5-phosphate (R00239, EC 2.7.2.11). Catalysed by glutamate 5-kinase: proB (QA639_02230).
Step 2: L-Glutamyl 5-phosphate => L-Glutamate 5-semialdehyde. L-Glutamate 5-semialdehyde + Orthophosphate + NADP+ <=> L-Glutamyl 5-phosphate + NADPH + H+ (R03313, EC 1.2.1.41). Catalysed by glutamate-5-semialdehyde dehydrogenase: QA639_02225.
Step 3: L-Glutamate 5-semialdehyde => (S)-1-Pyrroline-5-carboxylate. L-Glutamate 5-semialdehyde <=> (S)-1-Pyrroline-5-carboxylate + H2O (R03314). Non-enzymatic.
Step 4: (S)-1-Pyrroline-5-carboxylate => L-Proline. L-Proline + NADP+ <=> (S)-1-Pyrroline-5-carboxylate + NADPH + H+ (R01251, EC 1.5.1.2). Catalysed by pyrroline-5-carboxylate reductase: proC (QA639_07670).

[Reaction sequence 13]
Step 1: Carbamoyl phosphate + L-Ornithine => L-Citrulline. Carbamoyl phosphate + L-Ornithine <=> Orthophosphate + L-Citrulline (R01398, EC 2.1.3.3). Catalysed by ornithine carbamoyltransferase: argF (QA639_04370).
Step 2: L-Citrulline + L-Aspartate => N-(L-Arginino)succinate. ATP + L-Citrulline + L-Aspartate <=> AMP + Diphosphate + N-(L-Arginino)succinate (R01954, EC 6.3.4.5). Catalysed by argininosuccinate synthase: argG (QA639_01695).
Step 3: N-(L-Arginino)succinate => L-Arginine + Fumarate. N-(L-Arginino)succinate <=> Fumarate + L-Arginine (R01086, EC 4.3.2.1). Catalysed by argininosuccinate lyase: argH (QA639_05345).

[Reaction sequence 14]
Step 1: L-Serine => O-Acetyl-L-serine. L-Serine + Acetyl-CoA <=> O-Acetyl-L-serine + CoA (R00586, EC 2.3.1.30). Catalysed by serine O-acetyltransferase: QA639_10240, cysE (QA639_27195), QA639_36655.
Step 2: O-Acetyl-L-serine + Hydrogen sulfide => L-Cysteine. O-Acetyl-L-serine + Hydrogen sulfide <=> L-Cysteine + Acetate (R00897, EC 2.5.1.47). Catalysed by cysteine synthase: cysK (QA639_22335), QA639_23265.

[Reaction sequence 15 (genes listed for only part of it)]
Step 1: L-Aspartate => 4-Phospho-L-aspartate. Reaction R00480 (QA639_27055, QA639_40945), as in step 1 of reaction sequence 2.
Step 2: 4-Phospho-L-aspartate => L-Aspartate 4-semialdehyde. Reaction R02291 (QA639_01860, QA639_22300), as in step 2 of reaction sequence 2.
Step 3: L-Aspartate 4-semialdehyde => L-Homoserine. Reaction R01773 (QA639_20755), as in step 3 of reaction sequence 8. Alternatively: Reaction R01775 (QA639_20755), as in step 3 of reaction sequence 8.
Step 4: L-Homoserine => O-Succinyl-L-homoserine. Succinyl-CoA + L-Homoserine <=> CoA + O-Succinyl-L-homoserine (R01777, EC 2.3.1.46). Catalysed by homoserine O-acetyltransferase/O-succinyltransferase: QA639_05530, QA639_06470, QA639_10715, QA639_11540, QA639_17140.
Step 5: O-Succinyl-L-homoserine => L-Cystathionine. Reaction R03260. No gene is listed for this step.
Step 6: From the product of step 3: L-Homoserine => O-Phospho-L-homoserine. Reaction R01771 (QA639_38050), as in step 4 of reaction sequence 8.
Step 7: O-Phospho-L-homoserine => L-Cystathionine. Reaction R13363. No gene is listed for this step.
Step 8: L-Cystathionine => L-Homocysteine. L-Cystathionine + H2O <=> L-Homocysteine + Ammonia + Pyruvate (R01286, EC 4.4.1.13). Catalysed by cysteine-S-conjugate beta-lyase: metC (QA639_23290).
Step 9: L-Homocysteine => L-Methionine. 5-Methyltetrahydrofolate + L-Homocysteine <=> Tetrahydrofolate + L-Methionine (R00946, EC 2.1.1.13). Catalysed by 5-methyltetrahydrofolate--homocysteine methyltransferase: metH (QA639_38700). Alternatively: 5-Methyltetrahydropteroyltri-L-glutamate + L-Homocysteine <=> Tetrahydropteroyltri-L-glutamate + L-Methionine (R04405, EC 2.1.1.14). Catalysed by 5-methyltetrahydropteroyltriglutamate--homocysteine methyltransferase: QA639_27335, metE (QA639_34605).

[Reaction sequence 16 (genes listed for only part of it)]
Step 1: Pyruvate => (R)-2-Methylmalate. Reaction R07399. No gene is listed for this step.
Step 2: (R)-2-Methylmalate => 2-Methylmaleate. (R)-2-Methylmalate <=> 2-Methylmaleate + H2O (R03896, EC 4.2.1.35). Catalysed by 3-isopropylmalate/(R)-2-methylmalate dehydratase large subunit: leuC (QA639_01925), leuC (QA639_10635), QA639_17810; 3-isopropylmalate/(R)-2-methylmalate dehydratase small subunit: leuD (QA639_01885), leuD (QA639_10640), QA639_17805.
Step 3: 2-Methylmaleate => D-erythro-3-Methylmalate. 2-Methylmaleate + H2O <=> D-erythro-3-Methylmalate (R03898, EC 4.2.1.35). Catalysed by 3-isopropylmalate/(R)-2-methylmalate dehydratase large subunit: leuC, QA639_17810; 3-isopropylmalate/(R)-2-methylmalate dehydratase small subunit: leuD, QA639_17805.
Step 4: D-erythro-3-Methylmalate => 2-Oxobutanoate. 2-Oxobutanoate + CO2 + NADH + H+ <=> D-erythro-3-Methylmalate + NAD+ (R00994, EC 1.1.1.85). Catalysed by 3-isopropylmalate dehydrogenase: leuB (QA639_01845), leuB (QA639_10645), QA639_14485.

[Reaction sequence 17 (genes listed for only part of it)]
Step 1: D-Ribulose 5-phosphate + Formaldehyde <=> D-arabino-Hex-3-ulose 6-phosphate. Reaction R05338. No gene is listed for this step.
Step 2: D-arabino-Hex-3-ulose 6-phosphate <=> D-Fructose 6-phosphate. Reaction R05339. No gene is listed for this step.
Step 3: D-Fructose 6-phosphate <=> D-Fructose 1,6-bisphosphate. ATP + D-Fructose 6-phosphate <=> ADP + D-Fructose 1,6-bisphosphate (R00756, EC 2.7.1.11). Catalysed by ATP-dependent phosphofructokinase / diphosphate-dependent phosphofructokinase: QA639_13970.
Step 4: D-Fructose 1,6-bisphosphate <=> D-Glyceraldehyde 3-phosphate. D-Fructose 1,6-bisphosphate <=> Glycerone phosphate + D-Glyceraldehyde 3-phosphate (R01068, EC 4.1.2.13). Catalysed by fructose 1,6-bisphosphate aldolase/phosphatase: QA639_13975; fructose-bisphosphate aldolase, class I: QA639_36870; fructose-bisphosphate aldolase, class II: fba (QA639_16795), fba (QA639_36865).

[Further reactions]
  N-Acetyl-L-citrulline => L-Citrulline. N-Acetyl-L-citrulline + H2O <=> Acetate + L-Citrulline (R09107, EC 3.5.1.16). Catalysed by acetylornithine deacetylase: QA639_02550, QA639_19900, argE.
  L-Threonine => 2-Oxobutanoate. L-Threonine <=> 2-Oxobutanoate + Ammonia (R00996, EC 4.3.1.19). Catalysed by threonine dehydratase: QA639_29100, QA639_30940, ilvA (QA639_32610), QA639_41580.
  L-Methionine => S-Adenosyl-L-methionine. Orthophosphate + Diphosphate + S-Adenosyl-L-methionine <=> ATP + L-Methionine + H2O (R00177, EC 2.5.1.6). Catalysed by S-adenosylmethionine synthetase: metK (QA639_29300).
  L-Arginine => L-Ornithine + Urea. L-Arginine + H2O <=> L-Ornithine + Urea (R00551, EC 3.5.3.1). Catalysed by arginase: rocF (QA639_04005).
  Prephenate => Phenylpyruvate. Prephenate <=> Phenylpyruvate + H2O + CO2 (R01373, EC 4.2.1.51, 4.2.1.91). Catalysed by cyclohexadienyl dehydratase: QA639_22675; prephenate dehydratase: QA639_38685.
  Phenylpyruvate => L-Phenylalanine. L-Phenylalanine + 2-Oxoglutarate <=> Phenylpyruvate + L-Glutamate (R00694, EC 2.6.1.1, 2.6.1.9). Catalysed by aspartate aminotransferase: QA639_05320, QA639_36385; histidinol-phosphate aminotransferase: hisC.
  Prephenate => 3-(4-Hydroxyphenyl)pyruvate. Prephenate + NAD+ <=> 3-(4-Hydroxyphenyl)pyruvate + CO2 + NADH + H+ (R01728, EC 1.3.1.12). Catalysed by cyclohexadieny/prephenate dehydrogenase: QA639_05515.
  3-(4-Hydroxyphenyl)pyruvate => L-Tyrosine. L-Tyrosine + 2-Oxoglutarate <=> 3-(4-Hydroxyphenyl)pyruvate + L-Glutamate (R00734, EC 2.6.1.1, 2.6.1.9). Catalysed by aspartate aminotransferase: QA639_05320, QA639_36385; histidinol-phosphate aminotransferase: hisC.
  L-Arogenate => L-Tyrosine. L-Arogenate + NAD+ <=> L-Tyrosine + CO2 + NADH + H+ (R00732, EC 1.3.1.43). Catalysed by cyclohexadieny/prephenate dehydrogenase: QA639_05515.
  L-Arogenate => L-Phenylalanine. L-Arogenate <=> L-Phenylalanine + H2O + CO2 (R00691, EC 4.2.1.51, 4.2.1.91). Catalysed by cyclohexadienyl dehydratase: QA639_22675; prephenate dehydratase: QA639_38685.
  D-Ribose 5-phosphate => 5-Phospho-alpha-D-ribose 1-diphosphate. ATP + D-Ribose 5-phosphate <=> AMP + 5-Phospho-alpha-D-ribose 1-diphosphate (R01049, EC 2.7.6.1). Catalysed by ribose-phosphate pyrophosphokinase: QA639_07690.
  3-Methyl-2-oxobutanoic acid => alpha-Isopropylmalate. alpha-Isopropylmalate + CoA <=> Acetyl-CoA + 3-Methyl-2-oxobutanoic acid + H2O (R01213, EC 2.3.3.13). Catalysed by 2-isopropylmalate synthase: cimA (QA639_18230), QA639_30695.
  alpha-Isopropylmalate => (2R,3S)-3-Isopropylmalate. (2R,3S)-3-Isopropylmalate <=> alpha-Isopropylmalate (R10170, EC 4.2.1.33). Catalysed by 3-isopropylmalate/(R)-2-methylmalate dehydratase large subunit: leuC, QA639_17810; 3-isopropylmalate/(R)-2-methylmalate dehydratase small subunit: leuD, QA639_17805.
  (2R,3S)-3-Isopropylmalate => 4-Methyl-2-oxopentanoate. (2R,3S)-3-Isopropylmalate + NAD+ <=> 4-Methyl-2-oxopentanoate + CO2 + NADH + H+ (R10052, EC 1.1.1.85). Catalysed by 3-isopropylmalate dehydrogenase: leuB, QA639_14485.
  L-Aspartate <=> Oxaloacetate. L-Aspartate + 2-Oxoglutarate <=> Oxaloacetate + L-Glutamate (R00355, EC 2.6.1.1). Catalysed by aspartate aminotransferase: QA639_05320, QA639_36385.
  L-Aspartate => L-Alanine. L-Aspartate <=> L-Alanine + CO2 (R00397, EC 4.1.1.12). Catalysed by aspartate 4-decarboxylase: aspD (QA639_05895).
  L-Aspartate => L-Asparagine. ATP + L-Aspartate + L-Glutamine + H2O <=> AMP + Diphosphate + L-Asparagine + L-Glutamate (R00578, EC 6.3.5.4). Catalysed by asparagine synthase (glutamine-hydrolysing): asnB (QA639_02820), asnB (QA639_09995), asnB (QA639_29465), asnB (QA639_29540), asnB (QA639_29575), asnB (QA639_29670), QA639_33440.
  L-Glutamate => L-Glutamine. ATP + L-Glutamate + Ammonia <=> ADP + Orthophosphate + L-Glutamine (R00253, EC 6.3.1.2). Catalysed by glutamine synthetase: QA639_04245, QA639_19965, glnA (QA639_24285), QA639_33240.
  L-Glutamine => L-Glutamate. 2 L-Glutamate + NADP+ <=> L-Glutamine + 2-Oxoglutarate + NADPH + H+ (R00114, EC 1.4.1.13). Catalysed by glutamate synthase (NADPH) large chain: gltB (QA639_36495); glutamate synthase (NADPH) small chain: QA639_36500.
  L-Threonine <=> Glycine. L-Threonine <=> Glycine + Acetaldehyde (R00751, EC 4.1.2.48). Catalysed by threonine aldolase: QA639_17780, QA639_27810.
  Glycine <=> L-Serine. 5,10-Methylenetetrahydrofolate + Glycine + H2O <=> Tetrahydrofolate + L-Serine (R00945, EC 2.1.2.1). Catalysed by glycine hydroxymethyltransferase: glyA (QA639_23705), glyA (QA639_24615).
  L-Serine => Pyruvate. L-Serine <=> Pyruvate + Ammonia (R00220, EC 4.3.1.19). Catalysed by threonine dehydratase: QA639_29100, QA639_30940, ilvA, QA639_41580.
  (S)-1-Pyrroline-5-carboxylate => L-Proline. L-Proline + NAD+ <=> (S)-1-Pyrroline-5-carboxylate + NADH + H+ (R01248, EC 1.5.1.2). Catalysed by pyrroline-5-carboxylate reductase: proC.
  O-Phospho-L-serine => L-Cysteine. O-Phospho-L-serine + Hydrogen sulfide <=> L-Cysteine + Orthophosphate (R07274, EC 2.5.1.47). Catalysed by cysteine synthase: cysK, QA639_23265.
  L-Histidinol => L-Histidine. L-Histidinol + 2 NAD+ + H2O <=> L-Histidine + 2 NADH + 2 H+ (R01158, EC 1.1.1.23). Catalysed by histidinol dehydrogenase: hisD.
  L-Leucine <=> 4-Methyl-2-oxopentanoate. L-Leucine + 2-Oxoglutarate <=> 4-Methyl-2-oxopentanoate + L-Glutamate (R01090, EC 2.6.1.42). Catalysed by branched-chain amino acid aminotransferase: QA639_07650.

This pathway is Biosynthesis of amino acids - Bradyrhizobium pachyrhizi.
KEGG pathway bpah01230
Class: Pathway map

[Modules complete in this genome]
  Valine/isoleucine biosynthesis, pyruvate => valine / 2-oxobutanoate => isoleucine (M00019)
  Serine biosynthesis, glycerate-3P => serine (M00020)
  Cysteine biosynthesis, serine => cysteine (M00021)
  Shikimate pathway, phosphoenolpyruvate + erythrose-4P => chorismate (M00022)
  Tryptophan biosynthesis, chorismate => tryptophan (M00023)
  Histidine biosynthesis, PRPP => histidine (M00026)
  Ornithine biosynthesis, glutamate => ornithine (M00028)
  Citrate cycle, first carbon oxidation, oxaloacetate => 2-oxoglutarate (M00010)
  Glycolysis, core module involving three-carbon compounds (M00002)
  PRPP biosynthesis, ribose-5P => PRPP (M00005)
  Pentose phosphate pathway, non-oxidative phase, fructose-6P => ribose-5P (M00007)
  Proline biosynthesis, glutamate => proline (M00015)
  Lysine biosynthesis, succinyl-DAP pathway, aspartate => lysine (M00016)
  Threonine biosynthesis, aspartate => homoserine => threonine (M00018)
  Isoleucine biosynthesis, threonine => 2-oxobutanoate => isoleucine (M00570)
  Leucine biosynthesis, 2-oxoisovalerate => 2-oxoisocaproate (M00432)
  Arginine biosynthesis, ornithine => arginine (M00844)
